ecHuman-GEM-integrated (HanhanXioyoge/ECOMAP): Reactions with no subsystem (part 52 of 100)
Organism: Homo sapiens
24260 reactions and 1890 genes.

- 4-cis-decenoyl-CoA -> 2-trans-4-cis-decadienoyl-CoA + 2 H+ in the peroxisome. MAR03321_EXP_2 (EC 1.3.3.6), encoded by ACOX1.
- 4-cis-decenoyl-CoA + O2 -> 2-trans-4-cis-decadienoyl-CoA + H2O2 in the peroxisome. Fatty Acid Beta Oxidation (C10:1->C10:2), Peroxisomal, encoded by ACOX1.
- 3,6-Dodecadienoyl Coenzyme A -> 2,6-Dodecadienoyl Coenzyme A in the peroxisome. Isomerization (C12:2), Peroxisomal, encoded by ECI2.
- 3,7,10-Hexadecatrienoyl Coenzyme A -> 2,7,10-Hexadecatrienoyl Coenzyme A in the peroxisome. Isomerization (C16:3), Peroxisomal, encoded by ECI2.
- 3,6,9,12-Octadecatetraenoyl Coenzyme A -> 2,6,9,12-Octadecatetraenoyl Coenzyme A in the peroxisome. Isomerization (C18:4), Peroxisomal, encoded by ECI2.
- 3,7,10,13,16-Docosapentenoyl Coenzyme A -> 2,7,10,13,16-Docosapentenoyl Coenzyme A in the peroxisome. Isomerization (C22:5), Peroxisomal, encoded by ECI2.
- 3-oxo-all-cis-6,9,12,15,18-tetracosapentaenoyl-CoA + CoA + 2 H+ -> (7Z,10Z,13Z,16Z)-docosatetraenoyl-CoA + acetyl-CoA in the peroxisome. Acetyl Coenzyme A C-Acyltransferase (EC 2.3.1.16), encoded by ACAA1.
- (7Z,10Z,13Z,16Z)-docosatetraenoyl-CoA + CoA + H2O + NAD+ + O2 -> acetyl-CoA + arachidonyl-CoA + H+ + H2O2 + NADH in the peroxisome. Beta Oxidation of Long Chain Fatty Acid (EC 4.2.1.74), encoded by ACAA1 and HSD17B4 and ACOX1.
- arachidonyl-CoA + H2O -> arachidonate + CoA + H+ in the peroxisome. MAR03015_EXP_1 (EC 3.1.2.2, 3.1.2.22), encoded by ACOT7.
- arachidonate + O2 -> 15(S)-HPETE in the peroxisome. arachidonate:oxygen 15-oxidoreductase (EC 1.13.11.33), encoded by ALOX15.
- 15(S)-HPETE + O2 -> 5,6-epoxytetraene + H2O2 in the peroxisome. MAR01018 (EC 1.13.11.34), encoded by ALOX5.
- 5,6-epoxytetraene + H2O -> lipoxin B4 in the peroxisome. MAR01023_EXP_1 (EC 3.3.2.9, 3.3.2.10), encoded by EPHX2.
- lipoxin B4 -> 5,6-epoxytetraene + H2O in the peroxisome. (reversible) (EC 3.3.2.9, 3.3.2.10), encoded by EPHX2.
- 5,6-epoxytetraene + H2O -> lipoxin B4 in the peroxisome. MAR01023_EXP_2 (EC 3.3.2.9, 3.3.2.10), encoded by EPHX1.
- lipoxin B4 -> 5,6-epoxytetraene + H2O in the peroxisome. (reversible) (EC 3.3.2.9, 3.3.2.10), encoded by EPHX1.
- 5,6-epoxytetraene + H2O -> lipoxin A4 in the peroxisome. MAR01028_EXP_1 (EC 3.3.2.9, 3.3.2.10), encoded by EPHX2.
- lipoxin A4 -> 5,6-epoxytetraene + H2O in the peroxisome. (reversible) (EC 3.3.2.9, 3.3.2.10), encoded by EPHX2.
- 5,6-epoxytetraene + H2O -> lipoxin A4 in the peroxisome. MAR01028_EXP_2 (EC 3.3.2.9, 3.3.2.10), encoded by EPHX1.
- lipoxin A4 -> 5,6-epoxytetraene + H2O in the peroxisome. (reversible) (EC 3.3.2.9, 3.3.2.10), encoded by EPHX1.
- arachidonate + O2 -> 15(S)-HPETE in the peroxisome. arachidonate:oxygen 15-oxidoreductase (EC 1.13.11.33), encoded by ALOX15B.
- arachidonate + H+ + NADPH + O2 -> 15(R)-HETE + H2O + NADP+ in the peroxisome. MAR00996_EXP_1 (EC 1.14.99.1), encoded by PTGS2.
- 15(R)-HETE + O2 -> (5S,6S)-epoxy-(15R)-hydroxy-ETE + H2O in the peroxisome. MAR00999 (EC 1.13.11.34), encoded by ALOX5.
- (5S,6S)-epoxy-(15R)-hydroxy-ETE + H2O -> 15-epi-lipoxin A4 in the peroxisome. MAR01003_EXP_1 (EC 3.3.2.9, 3.3.2.10), encoded by EPHX2.
- 15-epi-lipoxin A4 -> (5S,6S)-epoxy-(15R)-hydroxy-ETE + H2O in the peroxisome. (reversible) (EC 3.3.2.9, 3.3.2.10), encoded by EPHX2.
- (5S,6S)-epoxy-(15R)-hydroxy-ETE + H2O -> 15-epi-lipoxin A4 in the peroxisome. MAR01003_EXP_2 (EC 3.3.2.9, 3.3.2.10), encoded by EPHX1.
- 15-epi-lipoxin A4 -> (5S,6S)-epoxy-(15R)-hydroxy-ETE + H2O in the peroxisome. (reversible) (EC 3.3.2.9, 3.3.2.10), encoded by EPHX1.
- (5S,6S)-epoxy-(15R)-hydroxy-ETE + H2O -> 15-epi-lipoxin B4 in the peroxisome. MAR01007_EXP_1 (EC 3.3.2.9, 3.3.2.10), encoded by EPHX2.
- 15-epi-lipoxin B4 -> (5S,6S)-epoxy-(15R)-hydroxy-ETE + H2O in the peroxisome. (reversible) (EC 3.3.2.9, 3.3.2.10), encoded by EPHX2.
- (5S,6S)-epoxy-(15R)-hydroxy-ETE + H2O -> 15-epi-lipoxin B4 in the peroxisome. MAR01007_EXP_2 (EC 3.3.2.9, 3.3.2.10), encoded by EPHX1.
- 15-epi-lipoxin B4 -> (5S,6S)-epoxy-(15R)-hydroxy-ETE + H2O in the peroxisome. (reversible) (EC 3.3.2.9, 3.3.2.10), encoded by EPHX1.
- arachidonate + H+ + NADPH + O2 -> 15(R)-HETE + H2O + NADP+ in the peroxisome. MAR00996_EXP_2 (EC 1.14.99.1), encoded by PTGS1.
- arachidonate + O2 -> 12(S)-HPETE in the peroxisome. arachidonate:oxygen 12-oxidoreductase (EC 1.13.11.31), encoded by ALOX12.
- 12(S)-HPETE -> hepoxilin A3 in the peroxisome. 12-HPETE hydroxymutase (EC 1.11.1.9), encoded by GPX7.
- hepoxilin A3 -> 12(S)-HPETE in the peroxisome. 12-HPETE hydroxymutase (reversible) (EC 1.11.1.9), encoded by GPX7.
- 12(S)-HPETE -> hepoxilin A3 in the peroxisome. 12-HPETE hydroxymutase (EC 1.11.1.9), encoded by PRDX6.
- hepoxilin A3 -> 12(S)-HPETE in the peroxisome. 12-HPETE hydroxymutase (reversible) (EC 1.11.1.9), encoded by PRDX6.
- 12(S)-HPETE -> hepoxilin A3 in the peroxisome. 12-HPETE hydroxymutase (EC 1.11.1.9), encoded by GPX8.
- hepoxilin A3 -> 12(S)-HPETE in the peroxisome. 12-HPETE hydroxymutase (reversible) (EC 1.11.1.9), encoded by GPX8.
- 12(S)-HPETE -> hepoxilin A3 in the peroxisome. 12-HPETE hydroxymutase (EC 1.11.1.9), encoded by GPX4.
- hepoxilin A3 -> 12(S)-HPETE in the peroxisome. 12-HPETE hydroxymutase (reversible) (EC 1.11.1.9), encoded by GPX4.
- 12(S)-HPETE -> hepoxilin A3 in the peroxisome. 12-HPETE hydroxymutase (EC 1.11.1.9), encoded by GPX2.
- hepoxilin A3 -> 12(S)-HPETE in the peroxisome. 12-HPETE hydroxymutase (reversible) (EC 1.11.1.9), encoded by GPX2.
- 12(S)-HPETE -> hepoxilin A3 in the peroxisome. 12-HPETE hydroxymutase (EC 1.11.1.9), encoded by GPX6.
- hepoxilin A3 -> 12(S)-HPETE in the peroxisome. 12-HPETE hydroxymutase (reversible) (EC 1.11.1.9), encoded by GPX6.
- 12(S)-HPETE -> hepoxilin A3 in the peroxisome. 12-HPETE hydroxymutase (EC 1.11.1.9), encoded by GPX3.
- hepoxilin A3 -> 12(S)-HPETE in the peroxisome. 12-HPETE hydroxymutase (reversible) (EC 1.11.1.9), encoded by GPX3.
- 12(S)-HPETE -> hepoxilin A3 in the peroxisome. 12-HPETE hydroxymutase (EC 1.11.1.9), encoded by GPX5.
- hepoxilin A3 -> 12(S)-HPETE in the peroxisome. 12-HPETE hydroxymutase (reversible) (EC 1.11.1.9), encoded by GPX5.
- 12(S)-HPETE -> hepoxilin A3 in the peroxisome. 12-HPETE hydroxymutase (EC 1.11.1.9), encoded by GPX1.
- hepoxilin A3 -> 12(S)-HPETE in the peroxisome. 12-HPETE hydroxymutase (reversible) (EC 1.11.1.9), encoded by GPX1.
- GSH + hepoxilin A3 -> hepoxilin A3-c in the peroxisome. MAR01054_EXP_1 (EC 2.5.1.18), encoded by MGST1.
- hepoxilin A3-c -> GSH + hepoxilin A3 in the peroxisome. (reversible) (EC 2.5.1.18), encoded by MGST1.
- GSH + hepoxilin A3 -> hepoxilin A3-c in the peroxisome. MAR01054_EXP_10 (EC 2.5.1.18), encoded by MGST3.
- hepoxilin A3-c -> GSH + hepoxilin A3 in the peroxisome. (reversible) (EC 2.5.1.18), encoded by MGST3.
- GSH + hepoxilin A3 -> hepoxilin A3-c in the peroxisome. MAR01054_EXP_11 (EC 2.5.1.18), encoded by PTGES.
- hepoxilin A3-c -> GSH + hepoxilin A3 in the peroxisome. (reversible) (EC 2.5.1.18), encoded by PTGES.
- GSH + hepoxilin A3 -> hepoxilin A3-c in the peroxisome. MAR01054_EXP_12 (EC 2.5.1.18), encoded by GSTO1.
- hepoxilin A3-c -> GSH + hepoxilin A3 in the peroxisome. (reversible) (EC 2.5.1.18), encoded by GSTO1.
- GSH + hepoxilin A3 -> hepoxilin A3-c in the peroxisome. MAR01054_EXP_13 (EC 2.5.1.18), encoded by HPGDS.
- hepoxilin A3-c -> GSH + hepoxilin A3 in the peroxisome. (reversible) (EC 2.5.1.18), encoded by HPGDS.
- GSH + hepoxilin A3 -> hepoxilin A3-c in the peroxisome. MAR01054_EXP_14 (EC 2.5.1.18), encoded by GSTM4.
- hepoxilin A3-c -> GSH + hepoxilin A3 in the peroxisome. (reversible) (EC 2.5.1.18), encoded by GSTM4.
- GSH + hepoxilin A3 -> hepoxilin A3-c in the peroxisome. MAR01054_EXP_15 (EC 2.5.1.18), encoded by GSTA4.
- hepoxilin A3-c -> GSH + hepoxilin A3 in the peroxisome. (reversible) (EC 2.5.1.18), encoded by GSTA4.
- GSH + hepoxilin A3 -> hepoxilin A3-c in the peroxisome. MAR01054_EXP_16 (EC 2.5.1.18), encoded by GSTA3.
- hepoxilin A3-c -> GSH + hepoxilin A3 in the peroxisome. (reversible) (EC 2.5.1.18), encoded by GSTA3.
- GSH + hepoxilin A3 -> hepoxilin A3-c in the peroxisome. MAR01054_EXP_17 (EC 2.5.1.18), encoded by GSTA5.
- hepoxilin A3-c -> GSH + hepoxilin A3 in the peroxisome. (reversible) (EC 2.5.1.18), encoded by GSTA5.
- GSH + hepoxilin A3 -> hepoxilin A3-c in the peroxisome. MAR01054_EXP_18 (EC 2.5.1.18), encoded by GSTK1.
- hepoxilin A3-c -> GSH + hepoxilin A3 in the peroxisome. (reversible) (EC 2.5.1.18), encoded by GSTK1.
- GSH + hepoxilin A3 -> hepoxilin A3-c in the peroxisome. MAR01054_EXP_19 (EC 2.5.1.18), encoded by GSTM2.
- hepoxilin A3-c -> GSH + hepoxilin A3 in the peroxisome. (reversible) (EC 2.5.1.18), encoded by GSTM2.
- GSH + hepoxilin A3 -> hepoxilin A3-c in the peroxisome. MAR01054_EXP_2 (EC 2.5.1.18), encoded by GSTO2.
- hepoxilin A3-c -> GSH + hepoxilin A3 in the peroxisome. (reversible) (EC 2.5.1.18), encoded by GSTO2.
- GSH + hepoxilin A3 -> hepoxilin A3-c in the peroxisome. MAR01054_EXP_20 (EC 2.5.1.18), encoded by GSTA1.
- hepoxilin A3-c -> GSH + hepoxilin A3 in the peroxisome. (reversible) (EC 2.5.1.18), encoded by GSTA1.
- GSH + hepoxilin A3 -> hepoxilin A3-c in the peroxisome. MAR01054_EXP_21 (EC 2.5.1.18), encoded by GSTA2.
- hepoxilin A3-c -> GSH + hepoxilin A3 in the peroxisome. (reversible) (EC 2.5.1.18), encoded by GSTA2.
- GSH + hepoxilin A3 -> hepoxilin A3-c in the peroxisome. MAR01054_EXP_3 (EC 2.5.1.18), encoded by GSTP1.
- hepoxilin A3-c -> GSH + hepoxilin A3 in the peroxisome. (reversible) (EC 2.5.1.18), encoded by GSTP1.
- GSH + hepoxilin A3 -> hepoxilin A3-c in the peroxisome. MAR01054_EXP_4 (EC 2.5.1.18), encoded by MGST2.
- hepoxilin A3-c -> GSH + hepoxilin A3 in the peroxisome. (reversible) (EC 2.5.1.18), encoded by MGST2.
- GSH + hepoxilin A3 -> hepoxilin A3-c in the peroxisome. MAR01054_EXP_5 (EC 2.5.1.18), encoded by GSTZ1.
- hepoxilin A3-c -> GSH + hepoxilin A3 in the peroxisome. (reversible) (EC 2.5.1.18), encoded by GSTZ1.
- GSH + hepoxilin A3 -> hepoxilin A3-c in the peroxisome. MAR01054_EXP_6 (EC 2.5.1.18), encoded by GSTT2B.
- hepoxilin A3-c -> GSH + hepoxilin A3 in the peroxisome. (reversible) (EC 2.5.1.18), encoded by GSTT2B.
- GSH + hepoxilin A3 -> hepoxilin A3-c in the peroxisome. MAR01054_EXP_7 (EC 2.5.1.18), encoded by GSTM1.
- hepoxilin A3-c -> GSH + hepoxilin A3 in the peroxisome. (reversible) (EC 2.5.1.18), encoded by GSTM1.
- GSH + hepoxilin A3 -> hepoxilin A3-c in the peroxisome. MAR01054_EXP_8 (EC 2.5.1.18), encoded by GSTM5.
- hepoxilin A3-c -> GSH + hepoxilin A3 in the peroxisome. (reversible) (EC 2.5.1.18), encoded by GSTM5.
- GSH + hepoxilin A3 -> hepoxilin A3-c in the peroxisome. MAR01054_EXP_9 (EC 2.5.1.18), encoded by GSTM3.
- hepoxilin A3-c -> GSH + hepoxilin A3 in the peroxisome. (reversible) (EC 2.5.1.18), encoded by GSTM3.
- 12-keto-LTB4 + GSH -> 12-oxo-c-LTB3 in the peroxisome. MAR01122_EXP_1 (EC 2.5.1.18), encoded by MGST1.
- 12-oxo-c-LTB3 -> 12-keto-LTB4 + GSH in the peroxisome. (reversible) (EC 2.5.1.18), encoded by MGST1.
- 12-keto-LTB4 + GSH -> 12-oxo-c-LTB3 in the peroxisome. MAR01122_EXP_10 (EC 2.5.1.18), encoded by MGST3.
- 12-oxo-c-LTB3 -> 12-keto-LTB4 + GSH in the peroxisome. (reversible) (EC 2.5.1.18), encoded by MGST3.
- 12-keto-LTB4 + GSH -> 12-oxo-c-LTB3 in the peroxisome. MAR01122_EXP_11 (EC 2.5.1.18), encoded by PTGES.
- 12-oxo-c-LTB3 -> 12-keto-LTB4 + GSH in the peroxisome. (reversible) (EC 2.5.1.18), encoded by PTGES.
- 12-keto-LTB4 + GSH -> 12-oxo-c-LTB3 in the peroxisome. MAR01122_EXP_12 (EC 2.5.1.18), encoded by GSTO1.
- 12-oxo-c-LTB3 -> 12-keto-LTB4 + GSH in the peroxisome. (reversible) (EC 2.5.1.18), encoded by GSTO1.
- 12-keto-LTB4 + GSH -> 12-oxo-c-LTB3 in the peroxisome. MAR01122_EXP_13 (EC 2.5.1.18), encoded by HPGDS.
- 12-oxo-c-LTB3 -> 12-keto-LTB4 + GSH in the peroxisome. (reversible) (EC 2.5.1.18), encoded by HPGDS.
- 12-keto-LTB4 + GSH -> 12-oxo-c-LTB3 in the peroxisome. MAR01122_EXP_14 (EC 2.5.1.18), encoded by GSTM4.
- 12-oxo-c-LTB3 -> 12-keto-LTB4 + GSH in the peroxisome. (reversible) (EC 2.5.1.18), encoded by GSTM4.
- 12-keto-LTB4 + GSH -> 12-oxo-c-LTB3 in the peroxisome. MAR01122_EXP_15 (EC 2.5.1.18), encoded by GSTA4.
- 12-oxo-c-LTB3 -> 12-keto-LTB4 + GSH in the peroxisome. (reversible) (EC 2.5.1.18), encoded by GSTA4.
- 12-keto-LTB4 + GSH -> 12-oxo-c-LTB3 in the peroxisome. MAR01122_EXP_16 (EC 2.5.1.18), encoded by GSTA3.
- 12-oxo-c-LTB3 -> 12-keto-LTB4 + GSH in the peroxisome. (reversible) (EC 2.5.1.18), encoded by GSTA3.
- 12-keto-LTB4 + GSH -> 12-oxo-c-LTB3 in the peroxisome. MAR01122_EXP_17 (EC 2.5.1.18), encoded by GSTA5.
- 12-oxo-c-LTB3 -> 12-keto-LTB4 + GSH in the peroxisome. (reversible) (EC 2.5.1.18), encoded by GSTA5.
- 12-keto-LTB4 + GSH -> 12-oxo-c-LTB3 in the peroxisome. MAR01122_EXP_18 (EC 2.5.1.18), encoded by GSTK1.
- 12-oxo-c-LTB3 -> 12-keto-LTB4 + GSH in the peroxisome. (reversible) (EC 2.5.1.18), encoded by GSTK1.
- 12-keto-LTB4 + GSH -> 12-oxo-c-LTB3 in the peroxisome. MAR01122_EXP_19 (EC 2.5.1.18), encoded by GSTM2.
- 12-oxo-c-LTB3 -> 12-keto-LTB4 + GSH in the peroxisome. (reversible) (EC 2.5.1.18), encoded by GSTM2.
- 12-keto-LTB4 + GSH -> 12-oxo-c-LTB3 in the peroxisome. MAR01122_EXP_2 (EC 2.5.1.18), encoded by GSTO2.
- 12-oxo-c-LTB3 -> 12-keto-LTB4 + GSH in the peroxisome. (reversible) (EC 2.5.1.18), encoded by GSTO2.
- 12-keto-LTB4 + GSH -> 12-oxo-c-LTB3 in the peroxisome. MAR01122_EXP_20 (EC 2.5.1.18), encoded by GSTA1.
- 12-oxo-c-LTB3 -> 12-keto-LTB4 + GSH in the peroxisome. (reversible) (EC 2.5.1.18), encoded by GSTA1.
- 12-keto-LTB4 + GSH -> 12-oxo-c-LTB3 in the peroxisome. MAR01122_EXP_21 (EC 2.5.1.18), encoded by GSTA2.
- 12-oxo-c-LTB3 -> 12-keto-LTB4 + GSH in the peroxisome. (reversible) (EC 2.5.1.18), encoded by GSTA2.
- 12-keto-LTB4 + GSH -> 12-oxo-c-LTB3 in the peroxisome. MAR01122_EXP_3 (EC 2.5.1.18), encoded by GSTP1.
- 12-oxo-c-LTB3 -> 12-keto-LTB4 + GSH in the peroxisome. (reversible) (EC 2.5.1.18), encoded by GSTP1.
- 12-keto-LTB4 + GSH -> 12-oxo-c-LTB3 in the peroxisome. MAR01122_EXP_4 (EC 2.5.1.18), encoded by MGST2.
- 12-oxo-c-LTB3 -> 12-keto-LTB4 + GSH in the peroxisome. (reversible) (EC 2.5.1.18), encoded by MGST2.
- 12-keto-LTB4 + GSH -> 12-oxo-c-LTB3 in the peroxisome. MAR01122_EXP_5 (EC 2.5.1.18), encoded by GSTZ1.
- 12-oxo-c-LTB3 -> 12-keto-LTB4 + GSH in the peroxisome. (reversible) (EC 2.5.1.18), encoded by GSTZ1.
- 12-keto-LTB4 + GSH -> 12-oxo-c-LTB3 in the peroxisome. MAR01122_EXP_6 (EC 2.5.1.18), encoded by GSTT2B.
- 12-oxo-c-LTB3 -> 12-keto-LTB4 + GSH in the peroxisome. (reversible) (EC 2.5.1.18), encoded by GSTT2B.
- 12-keto-LTB4 + GSH -> 12-oxo-c-LTB3 in the peroxisome. MAR01122_EXP_7 (EC 2.5.1.18), encoded by GSTM1.
- 12-oxo-c-LTB3 -> 12-keto-LTB4 + GSH in the peroxisome. (reversible) (EC 2.5.1.18), encoded by GSTM1.
- 12-keto-LTB4 + GSH -> 12-oxo-c-LTB3 in the peroxisome. MAR01122_EXP_8 (EC 2.5.1.18), encoded by GSTM5.
- 12-oxo-c-LTB3 -> 12-keto-LTB4 + GSH in the peroxisome. (reversible) (EC 2.5.1.18), encoded by GSTM5.
- 12-keto-LTB4 + GSH -> 12-oxo-c-LTB3 in the peroxisome. MAR01122_EXP_9 (EC 2.5.1.18), encoded by GSTM3.
- 12-oxo-c-LTB3 -> 12-keto-LTB4 + GSH in the peroxisome. (reversible) (EC 2.5.1.18), encoded by GSTM3.
- 12-keto-LTB4 + H+ + NADH -> 10,11-dihydro-12-oxo-LTB4 + NAD+ in the peroxisome. MAR01230_EXP_1 (EC 1.3.1.-), encoded by PTGR1.
- 10,11-dihydro-12-oxo-LTB4 + H+ + NADPH -> 10,11-dihydro-LTB4 + NADP+ in the peroxisome. MAR01233_EXP_1 (EC 1.1.1.184), encoded by DHRS4.
- 10,11-dihydro-LTB4 + ATP + CoA -> 10,11-dihydro-LTB4-CoA + AMP + PPi in the peroxisome. (reversible) (EC 6.2.1.3), encoded by ACSL4.
- 10,11-dihydro-LTB4-CoA + AMP + PPi -> 10,11-dihydro-LTB4 + ATP + CoA in the peroxisome. MAR01266_EXP_1 (EC 6.2.1.3), encoded by ACSL4.
- 10,11-dihydro-LTB4 + ATP + CoA -> 10,11-dihydro-LTB4-CoA + AMP + PPi in the peroxisome. (reversible) (EC 6.2.1.3), encoded by ACSBG1.
- 10,11-dihydro-LTB4-CoA + AMP + PPi -> 10,11-dihydro-LTB4 + ATP + CoA in the peroxisome. MAR01266_EXP_2 (EC 6.2.1.3), encoded by ACSBG1.
- 10,11-dihydro-LTB4 + ATP + CoA -> 10,11-dihydro-LTB4-CoA + AMP + PPi in the peroxisome. (reversible) (EC 6.2.1.3), encoded by ACSL3.
- 10,11-dihydro-LTB4-CoA + AMP + PPi -> 10,11-dihydro-LTB4 + ATP + CoA in the peroxisome. MAR01266_EXP_3 (EC 6.2.1.3), encoded by ACSL3.
- 10,11-dihydro-LTB4 + ATP + CoA -> 10,11-dihydro-LTB4-CoA + AMP + PPi in the peroxisome. (reversible) (EC 6.2.1.3), encoded by ACSBG2.
- 10,11-dihydro-LTB4-CoA + AMP + PPi -> 10,11-dihydro-LTB4 + ATP + CoA in the peroxisome. MAR01266_EXP_4 (EC 6.2.1.3), encoded by ACSBG2.
- 10,11-dihydro-LTB4 + ATP + CoA -> 10,11-dihydro-LTB4-CoA + AMP + PPi in the peroxisome. (reversible) (EC 6.2.1.3), encoded by SLC27A2.
- 10,11-dihydro-LTB4-CoA + AMP + PPi -> 10,11-dihydro-LTB4 + ATP + CoA in the peroxisome. MAR01266_EXP_5 (EC 6.2.1.3), encoded by SLC27A2.
- 10,11-dihydro-LTB4 + ATP + CoA -> 10,11-dihydro-LTB4-CoA + AMP + PPi in the peroxisome. (reversible) (EC 6.2.1.3), encoded by ACSL1.
- 10,11-dihydro-LTB4-CoA + AMP + PPi -> 10,11-dihydro-LTB4 + ATP + CoA in the peroxisome. MAR01266_EXP_6 (EC 6.2.1.3), encoded by ACSL1.
- 10,11-dihydro-LTB4 + ATP + CoA -> 10,11-dihydro-LTB4-CoA + AMP + PPi in the peroxisome. (reversible) (EC 6.2.1.3), encoded by ACSL6.
- 10,11-dihydro-LTB4-CoA + AMP + PPi -> 10,11-dihydro-LTB4 + ATP + CoA in the peroxisome. MAR01266_EXP_7 (EC 6.2.1.3), encoded by ACSL6.
- 10,11-dihydro-LTB4 + ATP + CoA -> 10,11-dihydro-LTB4-CoA + AMP + PPi in the peroxisome. (reversible) (EC 6.2.1.3), encoded by ACSL5.
- 10,11-dihydro-LTB4-CoA + AMP + PPi -> 10,11-dihydro-LTB4 + ATP + CoA in the peroxisome. MAR01266_EXP_8 (EC 6.2.1.3), encoded by ACSL5.
- 10,11-dihydro-LTB4-CoA + O2 -> 5(S),12(R)-dihydroxy-eicosa-2,8-trans-6,14-cis-tetraenoyl-CoA + H2O2 in the peroxisome. MAR01271_EXP_1 (EC 1.3.3.6), encoded by ACOX3.
- 5(S),12(R)-dihydroxy-eicosa-2,8-trans-6,14-cis-tetraenoyl-CoA + H2O -> 3(S),5(S),12(R)-trihydroxy-eicosa-8-trans-6,14-cis-trienoyl-CoA in the peroxisome. MAR01273 (EC 4.2.1.17), encoded by HADHA and EHHADH and ECI1 and ECI2.
- 3(S),5(S),12(R)-trihydroxy-eicosa-8-trans-6,14-cis-trienoyl-CoA + NAD+ -> 3-oxo-5(S),12(R)-dihydroxy-eicosa-8-trans-6,14-cis-trienoyl-CoA + H+ + NADH in the peroxisome. MAR01275 (EC 1.1.1.35, 1.1.1.211), encoded by ACAA1 and EHHADH and HSD17B4.
- 3-oxo-5(S),12(R)-dihydroxy-eicosa-8-trans-6,14-cis-trienoyl-CoA + CoA -> 3(S),10(R)-OH-octadeca-6-trans-4,12-cis-trienoyl-CoA + acetyl-CoA in the peroxisome. MAR01277 (EC 2.3.1.16), encoded by ACAA1 and MYO5B.
- 3(S),10(R)-OH-octadeca-6-trans-4,12-cis-trienoyl-CoA + H2O -> 3(S),10(R)-OH-octadeca-6-trans-4,12-cis-trienoate + CoA + H+ in the peroxisome. MAR01279_EXP_1 (EC 3.1.2.2), encoded by ACOT7.
- 3(S),10(R)-OH-octadeca-6-trans-4,12-cis-trienoyl-CoA + H2O -> 3(S),10(R)-OH-octadeca-6-trans-4,12-cis-trienoate + CoA + H+ in the peroxisome. MAR01279_EXP_2 (EC 3.1.2.2), encoded by ACOT2.
- 3(S),10(R)-OH-octadeca-6-trans-4,12-cis-trienoyl-CoA + H2O -> 3(S),10(R)-OH-octadeca-6-trans-4,12-cis-trienoate + CoA + H+ in the peroxisome. MAR01279_EXP_3 (EC 3.1.2.2), encoded by BAAT.
- 3(S),10(R)-OH-octadeca-6-trans-4,12-cis-trienoyl-CoA + H2O -> 3(S),10(R)-OH-octadeca-6-trans-4,12-cis-trienoate + CoA + H+ in the peroxisome. MAR01279_EXP_4 (EC 3.1.2.2), encoded by ACOT4.
- 3(S),10(R)-OH-octadeca-6-trans-4,12-cis-trienoyl-CoA + H2O -> 3(S),10(R)-OH-octadeca-6-trans-4,12-cis-trienoate + CoA + H+ in the peroxisome. MAR01279_EXP_5 (EC 3.1.2.2), encoded by ACOT1.
- 3(S),10(R)-OH-octadeca-6-trans-4,12-cis-trienoyl-CoA + H2O -> 3(S),10(R)-OH-octadeca-6-trans-4,12-cis-trienoate + CoA + H+ in the peroxisome. MAR01279_EXP_6 (EC 3.1.2.2), encoded by ACOT6.
- 10,11-dihydro-LTB4-CoA + O2 -> 5(S),12(R)-dihydroxy-eicosa-2,8-trans-6,14-cis-tetraenoyl-CoA + H2O2 in the peroxisome. MAR01271_EXP_2 (EC 1.3.3.6), encoded by ACOX1.
- 10,11-dihydro-LTB4-CoA + AMP + PPi -> 10,11-dihydro-12-epi-LTB4 + ATP + CoA in the peroxisome. Long-Chain-Fatty-Acid- Coenzyme A Ligase (reversible) (EC 6.2.1.3), encoded by ACSL4.
- 10,11-dihydro-12-epi-LTB4 + NADP+ -> 10,11-dihydro-12-oxo-LTB4 + H+ + NADPH in the peroxisome. MAR01282_EXP_1 (EC 1.1.1.184), encoded by DHRS4.
- 10,11-dihydro-12-oxo-LTB4 + H+ + NADPH -> 10,11-dihydro-LTB4 + NADP+ in the peroxisome. MAR01233_EXP_2 (EC 1.1.1.184), encoded by CBR1.
- 10,11-dihydro-12-oxo-LTB4 + H+ + NADPH -> 10,11-dihydro-LTB4 + NADP+ in the peroxisome. MAR01233_EXP_3 (EC 1.1.1.184), encoded by CBR3.
- 10,11-dihydro-12-oxo-LTB4 + H+ + NADPH -> 10,11-dihydro-12-epi-LTB4 + NADP+ in the peroxisome. (reversible) (EC 1.1.1.184), encoded by DHRS4.
- 10,11-dihydro-12-epi-LTB4 + NADP+ -> 10,11-dihydro-12-oxo-LTB4 + H+ + NADPH in the peroxisome. MAR01282_EXP_2 (EC 1.1.1.184), encoded by CBR1.
- 10,11-dihydro-12-oxo-LTB4 + H+ + NADPH -> 10,11-dihydro-12-epi-LTB4 + NADP+ in the peroxisome. (reversible) (EC 1.1.1.184), encoded by CBR1.
- 10,11-dihydro-12-epi-LTB4 + NADP+ -> 10,11-dihydro-12-oxo-LTB4 + H+ + NADPH in the peroxisome. MAR01282_EXP_3 (EC 1.1.1.184), encoded by CBR3.
- 10,11-dihydro-12-oxo-LTB4 + H+ + NADPH -> 10,11-dihydro-12-epi-LTB4 + NADP+ in the peroxisome. (reversible) (EC 1.1.1.184), encoded by CBR3.
- 10,11-dihydro-12-epi-LTB4 + ATP + CoA -> 10,11-dihydro-LTB4-CoA + AMP + PPi in the peroxisome. Long-Chain-Fatty-Acid- Coenzyme A Ligase (EC 6.2.1.3), encoded by ACSL4.
- 10,11-dihydro-LTB4-CoA + AMP + PPi -> 10,11-dihydro-12-epi-LTB4 + ATP + CoA in the peroxisome. Long-Chain-Fatty-Acid- Coenzyme A Ligase (reversible) (EC 6.2.1.3), encoded by ACSL3.
- 10,11-dihydro-12-epi-LTB4 + ATP + CoA -> 10,11-dihydro-LTB4-CoA + AMP + PPi in the peroxisome. Long-Chain-Fatty-Acid- Coenzyme A Ligase (EC 6.2.1.3), encoded by ACSL3.
- 10,11-dihydro-LTB4-CoA + AMP + PPi -> 10,11-dihydro-12-epi-LTB4 + ATP + CoA in the peroxisome. Long-Chain-Fatty-Acid- Coenzyme A Ligase (reversible) (EC 6.2.1.3), encoded by SLC27A2.
- 10,11-dihydro-12-epi-LTB4 + ATP + CoA -> 10,11-dihydro-LTB4-CoA + AMP + PPi in the peroxisome. Long-Chain-Fatty-Acid- Coenzyme A Ligase (EC 6.2.1.3), encoded by SLC27A2.
- 10,11-dihydro-LTB4-CoA + AMP + PPi -> 10,11-dihydro-12-epi-LTB4 + ATP + CoA in the peroxisome. Long-Chain-Fatty-Acid- Coenzyme A Ligase (reversible) (EC 6.2.1.3), encoded by ACSL1.
- 10,11-dihydro-12-epi-LTB4 + ATP + CoA -> 10,11-dihydro-LTB4-CoA + AMP + PPi in the peroxisome. Long-Chain-Fatty-Acid- Coenzyme A Ligase (EC 6.2.1.3), encoded by ACSL1.
- 10,11-dihydro-LTB4-CoA + AMP + PPi -> 10,11-dihydro-12-epi-LTB4 + ATP + CoA in the peroxisome. Long-Chain-Fatty-Acid- Coenzyme A Ligase (reversible) (EC 6.2.1.3), encoded by ACSL6.
- 10,11-dihydro-12-epi-LTB4 + ATP + CoA -> 10,11-dihydro-LTB4-CoA + AMP + PPi in the peroxisome. Long-Chain-Fatty-Acid- Coenzyme A Ligase (EC 6.2.1.3), encoded by ACSL6.
- 10,11-dihydro-LTB4-CoA + AMP + PPi -> 10,11-dihydro-12-epi-LTB4 + ATP + CoA in the peroxisome. Long-Chain-Fatty-Acid- Coenzyme A Ligase (reversible) (EC 6.2.1.3), encoded by ACSL5.
- 10,11-dihydro-12-epi-LTB4 + ATP + CoA -> 10,11-dihydro-LTB4-CoA + AMP + PPi in the peroxisome. Long-Chain-Fatty-Acid- Coenzyme A Ligase (EC 6.2.1.3), encoded by ACSL5.
- 12-keto-LTB4 + H+ + NADH -> 10,11-dihydro-12-oxo-LTB4 + NAD+ in the peroxisome. MAR01230_EXP_2 (EC 1.3.1.-), encoded by HSD17B12.
- 12-keto-LTB4 + H+ + NADH -> 10,11-dihydro-12-oxo-LTB4 + NAD+ in the peroxisome. MAR01230_EXP_3 (EC 1.3.1.-), encoded by TECRL.
- estrone-2,3-quinone + GSH -> 2-hydroxyestrone-1-S-glutathione in the peroxisome. (reversible) (EC 2.5.1.18), encoded by MGST1.
- 2-hydroxyestrone-1-S-glutathione -> estrone-2,3-quinone + GSH in the peroxisome. MAR02071_EXP_1 (EC 2.5.1.18), encoded by MGST1.
- estrone-2,3-quinone + GSH -> 2-hydroxyestrone-1-S-glutathione in the peroxisome. (reversible) (EC 2.5.1.18), encoded by MGST3.
- 2-hydroxyestrone-1-S-glutathione -> estrone-2,3-quinone + GSH in the peroxisome. MAR02071_EXP_10 (EC 2.5.1.18), encoded by MGST3.
- estrone-2,3-quinone + GSH -> 2-hydroxyestrone-1-S-glutathione in the peroxisome. (reversible) (EC 2.5.1.18), encoded by GSTO1.
- 2-hydroxyestrone-1-S-glutathione -> estrone-2,3-quinone + GSH in the peroxisome. MAR02071_EXP_11 (EC 2.5.1.18), encoded by GSTO1.
- estrone-2,3-quinone + GSH -> 2-hydroxyestrone-1-S-glutathione in the peroxisome. (reversible) (EC 2.5.1.18), encoded by HPGDS.
- 2-hydroxyestrone-1-S-glutathione -> estrone-2,3-quinone + GSH in the peroxisome. MAR02071_EXP_12 (EC 2.5.1.18), encoded by HPGDS.
- estrone-2,3-quinone + GSH -> 2-hydroxyestrone-1-S-glutathione in the peroxisome. (reversible) (EC 2.5.1.18), encoded by GSTM4.
- 2-hydroxyestrone-1-S-glutathione -> estrone-2,3-quinone + GSH in the peroxisome. MAR02071_EXP_13 (EC 2.5.1.18), encoded by GSTM4.
- estrone-2,3-quinone + GSH -> 2-hydroxyestrone-1-S-glutathione in the peroxisome. (reversible) (EC 2.5.1.18), encoded by GSTA4.
- 2-hydroxyestrone-1-S-glutathione -> estrone-2,3-quinone + GSH in the peroxisome. MAR02071_EXP_14 (EC 2.5.1.18), encoded by GSTA4.
- estrone-2,3-quinone + GSH -> 2-hydroxyestrone-1-S-glutathione in the peroxisome. (reversible) (EC 2.5.1.18), encoded by GSTA3.
- 2-hydroxyestrone-1-S-glutathione -> estrone-2,3-quinone + GSH in the peroxisome. MAR02071_EXP_15 (EC 2.5.1.18), encoded by GSTA3.
- estrone-2,3-quinone + GSH -> 2-hydroxyestrone-1-S-glutathione in the peroxisome. (reversible) (EC 2.5.1.18), encoded by GSTA5.
- 2-hydroxyestrone-1-S-glutathione -> estrone-2,3-quinone + GSH in the peroxisome. MAR02071_EXP_16 (EC 2.5.1.18), encoded by GSTA5.
- estrone-2,3-quinone + GSH -> 2-hydroxyestrone-1-S-glutathione in the peroxisome. (reversible) (EC 2.5.1.18), encoded by GSTK1.
- 2-hydroxyestrone-1-S-glutathione -> estrone-2,3-quinone + GSH in the peroxisome. MAR02071_EXP_17 (EC 2.5.1.18), encoded by GSTK1.
- estrone-2,3-quinone + GSH -> 2-hydroxyestrone-1-S-glutathione in the peroxisome. (reversible) (EC 2.5.1.18), encoded by GSTM2.
- 2-hydroxyestrone-1-S-glutathione -> estrone-2,3-quinone + GSH in the peroxisome. MAR02071_EXP_18 (EC 2.5.1.18), encoded by GSTM2.
- estrone-2,3-quinone + GSH -> 2-hydroxyestrone-1-S-glutathione in the peroxisome. (reversible) (EC 2.5.1.18), encoded by GSTA1.
- 2-hydroxyestrone-1-S-glutathione -> estrone-2,3-quinone + GSH in the peroxisome. MAR02071_EXP_19 (EC 2.5.1.18), encoded by GSTA1.
- estrone-2,3-quinone + GSH -> 2-hydroxyestrone-1-S-glutathione in the peroxisome. (reversible) (EC 2.5.1.18), encoded by GSTO2.
- 2-hydroxyestrone-1-S-glutathione -> estrone-2,3-quinone + GSH in the peroxisome. MAR02071_EXP_2 (EC 2.5.1.18), encoded by GSTO2.
- estrone-2,3-quinone + GSH -> 2-hydroxyestrone-1-S-glutathione in the peroxisome. (reversible) (EC 2.5.1.18), encoded by GSTA2.
- 2-hydroxyestrone-1-S-glutathione -> estrone-2,3-quinone + GSH in the peroxisome. MAR02071_EXP_20 (EC 2.5.1.18), encoded by GSTA2.
- estrone-2,3-quinone + GSH -> 2-hydroxyestrone-1-S-glutathione in the peroxisome. (reversible) (EC 2.5.1.18), encoded by GSTP1.
- 2-hydroxyestrone-1-S-glutathione -> estrone-2,3-quinone + GSH in the peroxisome. MAR02071_EXP_3 (EC 2.5.1.18), encoded by GSTP1.
- estrone-2,3-quinone + GSH -> 2-hydroxyestrone-1-S-glutathione in the peroxisome. (reversible) (EC 2.5.1.18), encoded by MGST2.
- 2-hydroxyestrone-1-S-glutathione -> estrone-2,3-quinone + GSH in the peroxisome. MAR02071_EXP_4 (EC 2.5.1.18), encoded by MGST2.
- estrone-2,3-quinone + GSH -> 2-hydroxyestrone-1-S-glutathione in the peroxisome. (reversible) (EC 2.5.1.18), encoded by GSTZ1.
- 2-hydroxyestrone-1-S-glutathione -> estrone-2,3-quinone + GSH in the peroxisome. MAR02071_EXP_5 (EC 2.5.1.18), encoded by GSTZ1.
- estrone-2,3-quinone + GSH -> 2-hydroxyestrone-1-S-glutathione in the peroxisome. (reversible) (EC 2.5.1.18), encoded by GSTT2B.
- 2-hydroxyestrone-1-S-glutathione -> estrone-2,3-quinone + GSH in the peroxisome. MAR02071_EXP_6 (EC 2.5.1.18), encoded by GSTT2B.
- estrone-2,3-quinone + GSH -> 2-hydroxyestrone-1-S-glutathione in the peroxisome. (reversible) (EC 2.5.1.18), encoded by GSTM1.
- 2-hydroxyestrone-1-S-glutathione -> estrone-2,3-quinone + GSH in the peroxisome. MAR02071_EXP_7 (EC 2.5.1.18), encoded by GSTM1.
- estrone-2,3-quinone + GSH -> 2-hydroxyestrone-1-S-glutathione in the peroxisome. (reversible) (EC 2.5.1.18), encoded by GSTM5.
- 2-hydroxyestrone-1-S-glutathione -> estrone-2,3-quinone + GSH in the peroxisome. MAR02071_EXP_8 (EC 2.5.1.18), encoded by GSTM5.
- estrone-2,3-quinone + GSH -> 2-hydroxyestrone-1-S-glutathione in the peroxisome. (reversible) (EC 2.5.1.18), encoded by GSTM3.
- 2-hydroxyestrone-1-S-glutathione -> estrone-2,3-quinone + GSH in the peroxisome. MAR02071_EXP_9 (EC 2.5.1.18), encoded by GSTM3.
- estrone-2,3-quinone + GSH -> 2-hydroxyestrone-4-S-glutathione in the peroxisome. (reversible) (EC 2.5.1.18), encoded by MGST1.
- 2-hydroxyestrone-4-S-glutathione -> estrone-2,3-quinone + GSH in the peroxisome. MAR02075_EXP_1 (EC 2.5.1.18), encoded by MGST1.
- estrone-2,3-quinone + GSH -> 2-hydroxyestrone-4-S-glutathione in the peroxisome. (reversible) (EC 2.5.1.18), encoded by MGST3.
- 2-hydroxyestrone-4-S-glutathione -> estrone-2,3-quinone + GSH in the peroxisome. MAR02075_EXP_10 (EC 2.5.1.18), encoded by MGST3.
- estrone-2,3-quinone + GSH -> 2-hydroxyestrone-4-S-glutathione in the peroxisome. (reversible) (EC 2.5.1.18), encoded by GSTO1.
- 2-hydroxyestrone-4-S-glutathione -> estrone-2,3-quinone + GSH in the peroxisome. MAR02075_EXP_11 (EC 2.5.1.18), encoded by GSTO1.
- estrone-2,3-quinone + GSH -> 2-hydroxyestrone-4-S-glutathione in the peroxisome. (reversible) (EC 2.5.1.18), encoded by HPGDS.
- 2-hydroxyestrone-4-S-glutathione -> estrone-2,3-quinone + GSH in the peroxisome. MAR02075_EXP_12 (EC 2.5.1.18), encoded by HPGDS.
- estrone-2,3-quinone + GSH -> 2-hydroxyestrone-4-S-glutathione in the peroxisome. (reversible) (EC 2.5.1.18), encoded by GSTM4.
- 2-hydroxyestrone-4-S-glutathione -> estrone-2,3-quinone + GSH in the peroxisome. MAR02075_EXP_13 (EC 2.5.1.18), encoded by GSTM4.
- estrone-2,3-quinone + GSH -> 2-hydroxyestrone-4-S-glutathione in the peroxisome. (reversible) (EC 2.5.1.18), encoded by GSTA4.
- 2-hydroxyestrone-4-S-glutathione -> estrone-2,3-quinone + GSH in the peroxisome. MAR02075_EXP_14 (EC 2.5.1.18), encoded by GSTA4.
- estrone-2,3-quinone + GSH -> 2-hydroxyestrone-4-S-glutathione in the peroxisome. (reversible) (EC 2.5.1.18), encoded by GSTA3.
- 2-hydroxyestrone-4-S-glutathione -> estrone-2,3-quinone + GSH in the peroxisome. MAR02075_EXP_15 (EC 2.5.1.18), encoded by GSTA3.
- estrone-2,3-quinone + GSH -> 2-hydroxyestrone-4-S-glutathione in the peroxisome. (reversible) (EC 2.5.1.18), encoded by GSTA5.
- 2-hydroxyestrone-4-S-glutathione -> estrone-2,3-quinone + GSH in the peroxisome. MAR02075_EXP_16 (EC 2.5.1.18), encoded by GSTA5.
- estrone-2,3-quinone + GSH -> 2-hydroxyestrone-4-S-glutathione in the peroxisome. (reversible) (EC 2.5.1.18), encoded by GSTK1.
- 2-hydroxyestrone-4-S-glutathione -> estrone-2,3-quinone + GSH in the peroxisome. MAR02075_EXP_17 (EC 2.5.1.18), encoded by GSTK1.
- estrone-2,3-quinone + GSH -> 2-hydroxyestrone-4-S-glutathione in the peroxisome. (reversible) (EC 2.5.1.18), encoded by GSTM2.
- 2-hydroxyestrone-4-S-glutathione -> estrone-2,3-quinone + GSH in the peroxisome. MAR02075_EXP_18 (EC 2.5.1.18), encoded by GSTM2.
- estrone-2,3-quinone + GSH -> 2-hydroxyestrone-4-S-glutathione in the peroxisome. (reversible) (EC 2.5.1.18), encoded by GSTA1.
- 2-hydroxyestrone-4-S-glutathione -> estrone-2,3-quinone + GSH in the peroxisome. MAR02075_EXP_19 (EC 2.5.1.18), encoded by GSTA1.
- estrone-2,3-quinone + GSH -> 2-hydroxyestrone-4-S-glutathione in the peroxisome. (reversible) (EC 2.5.1.18), encoded by GSTO2.
- 2-hydroxyestrone-4-S-glutathione -> estrone-2,3-quinone + GSH in the peroxisome. MAR02075_EXP_2 (EC 2.5.1.18), encoded by GSTO2.
- estrone-2,3-quinone + GSH -> 2-hydroxyestrone-4-S-glutathione in the peroxisome. (reversible) (EC 2.5.1.18), encoded by GSTA2.
- 2-hydroxyestrone-4-S-glutathione -> estrone-2,3-quinone + GSH in the peroxisome. MAR02075_EXP_20 (EC 2.5.1.18), encoded by GSTA2.
- estrone-2,3-quinone + GSH -> 2-hydroxyestrone-4-S-glutathione in the peroxisome. (reversible) (EC 2.5.1.18), encoded by GSTP1.
- 2-hydroxyestrone-4-S-glutathione -> estrone-2,3-quinone + GSH in the peroxisome. MAR02075_EXP_3 (EC 2.5.1.18), encoded by GSTP1.
- estrone-2,3-quinone + GSH -> 2-hydroxyestrone-4-S-glutathione in the peroxisome. (reversible) (EC 2.5.1.18), encoded by MGST2.
- 2-hydroxyestrone-4-S-glutathione -> estrone-2,3-quinone + GSH in the peroxisome. MAR02075_EXP_4 (EC 2.5.1.18), encoded by MGST2.
- estrone-2,3-quinone + GSH -> 2-hydroxyestrone-4-S-glutathione in the peroxisome. (reversible) (EC 2.5.1.18), encoded by GSTZ1.
- 2-hydroxyestrone-4-S-glutathione -> estrone-2,3-quinone + GSH in the peroxisome. MAR02075_EXP_5 (EC 2.5.1.18), encoded by GSTZ1.
- estrone-2,3-quinone + GSH -> 2-hydroxyestrone-4-S-glutathione in the peroxisome. (reversible) (EC 2.5.1.18), encoded by GSTT2B.
- 2-hydroxyestrone-4-S-glutathione -> estrone-2,3-quinone + GSH in the peroxisome. MAR02075_EXP_6 (EC 2.5.1.18), encoded by GSTT2B.
- estrone-2,3-quinone + GSH -> 2-hydroxyestrone-4-S-glutathione in the peroxisome. (reversible) (EC 2.5.1.18), encoded by GSTM1.
- 2-hydroxyestrone-4-S-glutathione -> estrone-2,3-quinone + GSH in the peroxisome. MAR02075_EXP_7 (EC 2.5.1.18), encoded by GSTM1.
- estrone-2,3-quinone + GSH -> 2-hydroxyestrone-4-S-glutathione in the peroxisome. (reversible) (EC 2.5.1.18), encoded by GSTM5.
- 2-hydroxyestrone-4-S-glutathione -> estrone-2,3-quinone + GSH in the peroxisome. MAR02075_EXP_8 (EC 2.5.1.18), encoded by GSTM5.
- estrone-2,3-quinone + GSH -> 2-hydroxyestrone-4-S-glutathione in the peroxisome. (reversible) (EC 2.5.1.18), encoded by GSTM3.
- 2-hydroxyestrone-4-S-glutathione -> estrone-2,3-quinone + GSH in the peroxisome. MAR02075_EXP_9 (EC 2.5.1.18), encoded by GSTM3.
- estrone-3,4-quinone + GSH -> 4-hydroxyestrone-2-S-glutathione in the peroxisome. (reversible) (EC 2.5.1.18), encoded by MGST1.
- 4-hydroxyestrone-2-S-glutathione -> estrone-3,4-quinone + GSH in the peroxisome. MAR02086_EXP_1 (EC 2.5.1.18), encoded by MGST1.
- estrone-3,4-quinone + GSH -> 4-hydroxyestrone-2-S-glutathione in the peroxisome. (reversible) (EC 2.5.1.18), encoded by MGST3.
- 4-hydroxyestrone-2-S-glutathione -> estrone-3,4-quinone + GSH in the peroxisome. MAR02086_EXP_10 (EC 2.5.1.18), encoded by MGST3.
- estrone-3,4-quinone + GSH -> 4-hydroxyestrone-2-S-glutathione in the peroxisome. (reversible) (EC 2.5.1.18), encoded by GSTO1.
- 4-hydroxyestrone-2-S-glutathione -> estrone-3,4-quinone + GSH in the peroxisome. MAR02086_EXP_11 (EC 2.5.1.18), encoded by GSTO1.
- estrone-3,4-quinone + GSH -> 4-hydroxyestrone-2-S-glutathione in the peroxisome. (reversible) (EC 2.5.1.18), encoded by HPGDS.
- 4-hydroxyestrone-2-S-glutathione -> estrone-3,4-quinone + GSH in the peroxisome. MAR02086_EXP_12 (EC 2.5.1.18), encoded by HPGDS.
- estrone-3,4-quinone + GSH -> 4-hydroxyestrone-2-S-glutathione in the peroxisome. (reversible) (EC 2.5.1.18), encoded by GSTM4.
- 4-hydroxyestrone-2-S-glutathione -> estrone-3,4-quinone + GSH in the peroxisome. MAR02086_EXP_13 (EC 2.5.1.18), encoded by GSTM4.
- estrone-3,4-quinone + GSH -> 4-hydroxyestrone-2-S-glutathione in the peroxisome. (reversible) (EC 2.5.1.18), encoded by GSTA4.
- 4-hydroxyestrone-2-S-glutathione -> estrone-3,4-quinone + GSH in the peroxisome. MAR02086_EXP_14 (EC 2.5.1.18), encoded by GSTA4.
- estrone-3,4-quinone + GSH -> 4-hydroxyestrone-2-S-glutathione in the peroxisome. (reversible) (EC 2.5.1.18), encoded by GSTA3.
- 4-hydroxyestrone-2-S-glutathione -> estrone-3,4-quinone + GSH in the peroxisome. MAR02086_EXP_15 (EC 2.5.1.18), encoded by GSTA3.
- estrone-3,4-quinone + GSH -> 4-hydroxyestrone-2-S-glutathione in the peroxisome. (reversible) (EC 2.5.1.18), encoded by GSTA5.
- 4-hydroxyestrone-2-S-glutathione -> estrone-3,4-quinone + GSH in the peroxisome. MAR02086_EXP_16 (EC 2.5.1.18), encoded by GSTA5.
- estrone-3,4-quinone + GSH -> 4-hydroxyestrone-2-S-glutathione in the peroxisome. (reversible) (EC 2.5.1.18), encoded by GSTK1.
- 4-hydroxyestrone-2-S-glutathione -> estrone-3,4-quinone + GSH in the peroxisome. MAR02086_EXP_17 (EC 2.5.1.18), encoded by GSTK1.
- estrone-3,4-quinone + GSH -> 4-hydroxyestrone-2-S-glutathione in the peroxisome. (reversible) (EC 2.5.1.18), encoded by GSTM2.
- 4-hydroxyestrone-2-S-glutathione -> estrone-3,4-quinone + GSH in the peroxisome. MAR02086_EXP_18 (EC 2.5.1.18), encoded by GSTM2.
- estrone-3,4-quinone + GSH -> 4-hydroxyestrone-2-S-glutathione in the peroxisome. (reversible) (EC 2.5.1.18), encoded by GSTA1.
- 4-hydroxyestrone-2-S-glutathione -> estrone-3,4-quinone + GSH in the peroxisome. MAR02086_EXP_19 (EC 2.5.1.18), encoded by GSTA1.
- estrone-3,4-quinone + GSH -> 4-hydroxyestrone-2-S-glutathione in the peroxisome. (reversible) (EC 2.5.1.18), encoded by GSTO2.
- 4-hydroxyestrone-2-S-glutathione -> estrone-3,4-quinone + GSH in the peroxisome. MAR02086_EXP_2 (EC 2.5.1.18), encoded by GSTO2.
- estrone-3,4-quinone + GSH -> 4-hydroxyestrone-2-S-glutathione in the peroxisome. (reversible) (EC 2.5.1.18), encoded by GSTA2.
- 4-hydroxyestrone-2-S-glutathione -> estrone-3,4-quinone + GSH in the peroxisome. MAR02086_EXP_20 (EC 2.5.1.18), encoded by GSTA2.
- estrone-3,4-quinone + GSH -> 4-hydroxyestrone-2-S-glutathione in the peroxisome. (reversible) (EC 2.5.1.18), encoded by GSTP1.
- 4-hydroxyestrone-2-S-glutathione -> estrone-3,4-quinone + GSH in the peroxisome. MAR02086_EXP_3 (EC 2.5.1.18), encoded by GSTP1.
- estrone-3,4-quinone + GSH -> 4-hydroxyestrone-2-S-glutathione in the peroxisome. (reversible) (EC 2.5.1.18), encoded by MGST2.
- 4-hydroxyestrone-2-S-glutathione -> estrone-3,4-quinone + GSH in the peroxisome. MAR02086_EXP_4 (EC 2.5.1.18), encoded by MGST2.
- estrone-3,4-quinone + GSH -> 4-hydroxyestrone-2-S-glutathione in the peroxisome. (reversible) (EC 2.5.1.18), encoded by GSTZ1.
- 4-hydroxyestrone-2-S-glutathione -> estrone-3,4-quinone + GSH in the peroxisome. MAR02086_EXP_5 (EC 2.5.1.18), encoded by GSTZ1.